Biosynthesis of cofactors - Eutypa lata
KEGG pathway ela01240
Organism: Eutypa lata (Eukaryotes > Fungi > Ascomycetes > Sordariomycetes)
Projected from a reference pathway through KEGG orthologs, so not all of it need apply to this organism.
Only part of this genome's gene assignments is listed here.
Class: Pathway map

Adenine ribonucleotide biosynthesis, IMP => ADP,ATP (module M00049, complete in this genome)
1) IMP => N6-(1,2-Dicarboxyethyl)-AMP. GTP + IMP + L-Aspartate <=> GDP + Orthophosphate + N6-(1,2-Dicarboxyethyl)-AMP (R01135, EC 6.3.4.4). Catalysed by adenylosuccinate synthase: UCREL1_6817, UCREL1_9347.
2) N6-(1,2-Dicarboxyethyl)-AMP => AMP. N6-(1,2-Dicarboxyethyl)-AMP <=> Fumarate + AMP (R01083, EC 4.3.2.2). Catalysed by adenylosuccinate lyase: UCREL1_3955.
3) AMP => ADP. ATP + AMP <=> 2 ADP (R00127, EC 2.7.4.3). Catalysed by adenylate kinase: UCREL1_2000; adenylate kinase: UCREL1_11592. Alternatively: Nucleoside triphosphate + AMP <=> NDP + ADP (R00333, EC 2.7.4.10). Catalysed by nucleoside-triphosphate--adenylate kinase: UCREL1_1908.
4) ADP => ATP. ATP + NDP <=> ADP + Nucleoside triphosphate (R00331, EC 2.7.4.6). Catalysed by nucleoside-diphosphate kinase: UCREL1_10256.

Pyrimidine ribonucleotide biosynthesis, UMP => UDP/UTP,CDP/CTP (module M00052, complete in this genome)
1) UMP <=> UDP. ATP + UMP <=> ADP + UDP (R00158, EC 2.7.4.14). Catalysed by UMP-CMP kinase: UCREL1_11246.
2) UDP <=> UTP. ATP + UDP <=> ADP + UTP (R00156, EC 2.7.4.6). Catalysed by nucleoside-diphosphate kinase: UCREL1_10256.
3) UTP => CTP. ATP + UTP + Ammonia <=> ADP + Orthophosphate + CTP (R00571, EC 6.3.4.2). Catalysed by CTP synthase: UCREL1_3290. Alternatively: ATP + UTP + L-Glutamine + H2O <=> ADP + Orthophosphate + CTP + L-Glutamate (R00573, EC 6.3.4.2). Catalysed by CTP synthase: UCREL1_3290.
4) CTP <=> CDP. ATP + CDP <=> ADP + CTP (R00570, EC 2.7.4.6). Catalysed by nucleoside-diphosphate kinase: UCREL1_10256.

Biotin biosynthesis, pimeloyl-ACP/CoA => biotin (module M00123, complete in this genome)
1) Pimeloyl-[acyl-carrier protein] => 8-Amino-7-oxononanoate. Pimeloyl-[acyl-carrier protein] + L-Alanine <=> 8-Amino-7-oxononanoate + Acyl-carrier protein + CO2 (R10124, EC 2.3.1.47). Catalysed by 8-amino-7-oxononanoate synthase: UCREL1_1434, UCREL1_2749.
2) New starting compound: Pimeloyl-CoA => 8-Amino-7-oxononanoate. Pimeloyl-CoA + L-Alanine <=> 8-Amino-7-oxononanoate + CoA + CO2 (R03210, EC 2.3.1.47). Catalysed by 8-amino-7-oxononanoate synthase: UCREL1_1434, UCREL1_2749.
3) 8-Amino-7-oxononanoate => 7,8-Diaminononanoate. S-Adenosyl-L-methionine + 8-Amino-7-oxononanoate <=> S-Adenosyl-4-methylthio-2-oxobutanoate + 7,8-Diaminononanoate (R03231, EC 2.6.1.62). Catalysed by bifunctional dethiobiotin synthetase / spermidine---8-amino-7-oxononanoate transaminase: UCREL1_348.
4) 7,8-Diaminononanoate => Dethiobiotin. ATP + 7,8-Diaminononanoate + CO2 <=> ADP + Orthophosphate + Dethiobiotin (R03182, EC 6.3.3.3). Catalysed by bifunctional dethiobiotin synthetase / spermidine---8-amino-7-oxononanoate transaminase: UCREL1_348.
5) Dethiobiotin => Biotin. Dethiobiotin + Sulfur donor + 2 S-Adenosyl-L-methionine + 2 e- + 2 H+ <=> Biotin + 2 L-Methionine + 2 5'-Deoxyadenosine (R01078, EC 2.8.1.6). Catalysed by biotin synthase: UCREL1_349.

C1-unit interconversion, eukaryotes (module M00141, complete in this genome)
1) Tetrahydrofolate => 5,10-Methylenetetrahydrofolate. 5,10-Methylenetetrahydrofolate + Glycine + H2O <=> Tetrahydrofolate + L-Serine (R00945, EC 2.1.2.1). Catalysed by glycine hydroxymethyltransferase: UCREL1_3090, UCREL1_7810.
2) 5,10-Methylenetetrahydrofolate <=> 5,10-Methenyltetrahydrofolate. 5,10-Methylenetetrahydrofolate + NADP+ <=> 5,10-Methenyltetrahydrofolate + NADPH (R01220, EC 1.5.1.5). Catalysed by methylenetetrahydrofolate dehydrogenase (NADP+) / methenyltetrahydrofolate cyclohydrolase / formyltetrahydrofolate synthetase: UCREL1_10121.
3) 5,10-Methenyltetrahydrofolate <=> 10-Formyltetrahydrofolate. 5,10-Methenyltetrahydrofolate + H2O <=> 10-Formyltetrahydrofolate + H+ (R01655, EC 3.5.4.9). Catalysed by methylenetetrahydrofolate dehydrogenase (NADP+) / methenyltetrahydrofolate cyclohydrolase / formyltetrahydrofolate synthetase: UCREL1_10121.
4) 10-Formyltetrahydrofolate => Tetrahydrofolate. Tetrahydrofolate + Formate + ATP <=> ADP + Orthophosphate + 10-Formyltetrahydrofolate (R00943, EC 6.3.4.3). Catalysed by methylenetetrahydrofolate dehydrogenase (NADP+) / methenyltetrahydrofolate cyclohydrolase / formyltetrahydrofolate synthetase: UCREL1_10121.

Glutathione biosynthesis, glutamate => glutathione (module M00118, complete in this genome)
1) L-Glutamate => gamma-L-Glutamyl-L-cysteine. ATP + L-Glutamate + L-Cysteine <=> ADP + Orthophosphate + gamma-L-Glutamyl-L-cysteine (R00894, EC 6.3.2.2). Catalysed by glutamate---cysteine ligase catalytic subunit: UCREL1_3479; glutamate---cysteine ligase regulatory subunit: UCREL1_7315.
2) gamma-L-Glutamyl-L-cysteine => Glutathione. ATP + gamma-L-Glutamyl-L-cysteine + Glycine <=> ADP + Orthophosphate + Glutathione (R00497, EC 6.3.2.3). Catalysed by glutathione synthase: UCREL1_6187.

Lipoic acid biosynthesis, eukaryotes, octanoyl-ACP => dihydrolipoyl-H (module M00882, complete in this genome)
1) Octanoyl-[acp] => [Glycine cleavage system H]-N6-octanoyl-L-lysine. Octanoyl-[acp] + Glycine cleavage system H <=> [Glycine cleavage system H]-N6-octanoyl-L-lysine + Acyl-carrier protein (R12428, EC 2.3.1.181). Catalysed by lipoyl(octanoyl) transferase 2: UCREL1_5668, UCREL1_6451.
2) [Glycine cleavage system H]-N6-octanoyl-L-lysine => Dihydrolipoylprotein. [Glycine cleavage system H]-N6-octanoyl-L-lysine + [Fe-S] cluster scaffold protein carrying a [4Fe-4S]2+ cluster + 2 S-Adenosyl-L-methionine + 2 Reduced [2Fe-2S] ferredoxin + 8 H+ <=> Dihydrolipoylprotein + [Fe-S] cluster scaffold protein + 2 Hydrogen sulfide + 4 Fe2+ + 2 L-Methionine + 2 5'-Deoxyadenosine + 2 Oxidized [2Fe-2S] ferredoxin (R12424, EC 2.8.1.8). Catalysed by lipoyl synthase: UCREL1_1838.

Heme biosynthesis, plants and bacteria, glutamate => heme (module M00121, partly present)
1) L-Glutamate => L-Glutamyl-tRNA(Glu). tRNA(Glu) + L-Glutamate + ATP <=> L-Glutamyl-tRNA(Glu) + Diphosphate + AMP (R05578, EC 6.1.1.17). Catalysed by glutamyl-tRNA synthetase: UCREL1_3905, UCREL1_4914.
2) L-Glutamyl-tRNA(Glu) => (S)-4-Amino-5-oxopentanoate. Reaction R04109.
3) (S)-4-Amino-5-oxopentanoate => 5-Aminolevulinate. 5-Aminolevulinate <=> (S)-4-Amino-5-oxopentanoate (R02272, EC 5.4.3.8). Catalysed by glutamate-1-semialdehyde 2,1-aminomutase: UCREL1_10375.
4) 5-Aminolevulinate => Porphobilinogen. 2 5-Aminolevulinate <=> Porphobilinogen + 2 H2O (R00036, EC 4.2.1.24). Catalysed by porphobilinogen synthase: UCREL1_11288.
5) Porphobilinogen => Hydroxymethylbilane. 4 Porphobilinogen + H2O <=> Hydroxymethylbilane + 4 Ammonia (R00084, EC 2.5.1.61). Catalysed by hydroxymethylbilane synthase: UCREL1_3580, UCREL1_3893.
6) Hydroxymethylbilane => Uroporphyrinogen III. Reaction R03165.
7) Uroporphyrinogen III => Coproporphyrinogen III. Uroporphyrinogen III <=> Coproporphyrinogen III + 4 CO2 (R03197, EC 4.1.1.37). Catalysed by uroporphyrinogen decarboxylase: UCREL1_11598.
8) Coproporphyrinogen III => Protoporphyrinogen IX. Coproporphyrinogen III + Oxygen <=> Protoporphyrinogen IX + 2 CO2 + 2 H2O (R03220, EC 1.3.3.3). Catalysed by coproporphyrinogen III oxidase: UCREL1_101.
9) Protoporphyrinogen IX => Protoporphyrin. Protoporphyrinogen IX + 3 Oxygen <=> Protoporphyrin + 3 Hydrogen peroxide (R03222, EC 1.3.3.4). Catalysed by protoporphyrinogen/coproporphyrinogen III oxidase: UCREL1_2975.
10) Protoporphyrin => Heme. Protoporphyrin + Fe2+ <=> Heme + 2 H+ (R00310, EC 4.98.1.1). Catalysed by protoporphyrin/coproporphyrin ferrochelatase: UCREL1_9613.

Riboflavin biosynthesis, fungi, GTP => riboflavin/FMN/FAD (module M00911, partly present)
1) GTP => 2,5-Diamino-6-(5-phospho-D-ribosylamino)pyrimidin-4(3H)-one. GTP + 4 H2O <=> Formate + 2,5-Diamino-6-(5-phospho-D-ribosylamino)pyrimidin-4(3H)-one + 2 Orthophosphate (R00425, EC 3.5.4.25). Catalysed by GTP cyclohydrolase II: UCREL1_9019.
2) 2,5-Diamino-6-(5-phospho-D-ribosylamino)pyrimidin-4(3H)-one => 2,5-Diamino-6-(5-phospho-D-ribitylamino)pyrimidin-4(3H)-one. 2,5-Diamino-6-(5-phospho-D-ribosylamino)pyrimidin-4(3H)-one + NADH + H+ <=> 2,5-Diamino-6-(5-phospho-D-ribitylamino)pyrimidin-4(3H)-one + NAD+ (R09375, EC 1.1.1.302). Catalysed by 2,5-diamino-6-(ribosylamino)-4(3H)-pyrimidinone 5'-phosphate reductase: UCREL1_4492. Alternatively: 2,5-Diamino-6-(5-phospho-D-ribosylamino)pyrimidin-4(3H)-one + NADPH + H+ <=> 2,5-Diamino-6-(5-phospho-D-ribitylamino)pyrimidin-4(3H)-one + NADP+ (R09376, EC 1.1.1.302). Catalysed by 2,5-diamino-6-(ribosylamino)-4(3H)-pyrimidinone 5'-phosphate reductase: UCREL1_4492.
3) 2,5-Diamino-6-(5-phospho-D-ribitylamino)pyrimidin-4(3H)-one => 5-Amino-6-(5'-phospho-D-ribitylamino)uracil. Reaction R09377.
4) 5-Amino-6-(5'-phospho-D-ribitylamino)uracil => 5-Amino-6-(1-D-ribitylamino)uracil. Reaction R07280.
5) New starting compound: D-Ribulose 5-phosphate => L-3,4-Dihydroxybutan-2-one 4-phosphate. D-Ribulose 5-phosphate <=> L-3,4-Dihydroxybutan-2-one 4-phosphate + Formate (R07281, EC 4.1.99.12). Catalysed by 3,4-dihydroxy 2-butanone 4-phosphate synthase: UCREL1_1531.
6) 5-Amino-6-(1-D-ribitylamino)uracil + L-3,4-Dihydroxybutan-2-one 4-phosphate => 6,7-Dimethyl-8-(D-ribityl)lumazine. 5-Amino-6-(1-D-ribitylamino)uracil + L-3,4-Dihydroxybutan-2-one 4-phosphate <=> 6,7-Dimethyl-8-(D-ribityl)lumazine + 2 H2O + Orthophosphate (R04457, EC 2.5.1.78). Catalysed by 6,7-dimethyl-8-ribityllumazine synthase: UCREL1_5363.
7) 6,7-Dimethyl-8-(D-ribityl)lumazine => Riboflavin. 2 6,7-Dimethyl-8-(D-ribityl)lumazine <=> Riboflavin + 5-Amino-6-(1-D-ribitylamino)uracil (R00066, EC 2.5.1.9). Catalysed by riboflavin synthase: UCREL1_1713.
8) Riboflavin => FMN. ATP + Riboflavin <=> ADP + FMN (R00549, EC 2.7.1.26). Catalysed by riboflavin kinase: UCREL1_7448.
9) FMN => FAD. ATP + FMN <=> Diphosphate + FAD (R00161, EC 2.7.7.2). Catalysed by FAD synthetase: UCREL1_11586.

De novo pyrimidine biosynthesis, glutamine (+ PRPP) => UMP (module M00051, partly present)
1) L-Glutamine => Carbamoyl phosphate. 2 ATP + L-Glutamine + HCO3- + H2O <=> 2 ADP + Orthophosphate + L-Glutamate + Carbamoyl phosphate (R00575, EC 6.3.5.5). Catalysed by carbamoyl-phosphate synthase large subunit: UCREL1_11503; carbamoyl-phosphate synthase small subunit: UCREL1_2654; carbamoyl-phosphate synthase / aspartate carbamoyltransferase: UCREL1_6069.
2) Carbamoyl phosphate => N-Carbamoyl-L-aspartate. Carbamoyl phosphate + L-Aspartate <=> Orthophosphate + N-Carbamoyl-L-aspartate (R01397, EC 2.1.3.2). Catalysed by carbamoyl-phosphate synthase / aspartate carbamoyltransferase: UCREL1_6069.
3) N-Carbamoyl-L-aspartate => (S)-Dihydroorotate. (S)-Dihydroorotate + H2O <=> N-Carbamoyl-L-aspartate (R01993, EC 3.5.2.3). Catalysed by dihydroorotase: UCREL1_5716.
4) (S)-Dihydroorotate => Orotate. (S)-Dihydroorotate + Fumarate <=> Orotate + Succinate (R01867, EC 1.3.98.1). Catalysed by dihydroorotate dehydrogenase (fumarate): UCREL1_10685. Alternatively: (S)-Dihydroorotate + Quinone <=> Orotate + Hydroquinone (R01868, EC 1.3.5.2). Catalysed by dihydroorotate dehydrogenase: UCREL1_8883.
5) Orotate + 5-Phospho-alpha-D-ribose 1-diphosphate => Orotidine 5'-phosphate. Orotidine 5'-phosphate + Diphosphate <=> Orotate + 5-Phospho-alpha-D-ribose 1-diphosphate (R01870, EC 2.4.2.10). Catalysed by orotate phosphoribosyltransferase: UCREL1_774; uridine monophosphate synthetase: UCREL1_3578.
6) Orotidine 5'-phosphate => UMP. Orotidine 5'-phosphate <=> UMP + CO2 (R00965, EC 4.1.1.23). Catalysed by uridine monophosphate synthetase: UCREL1_3578.

NAD biosynthesis, tryptophan => quinolinate => NAD (module M00912, partly present)
1) L-Tryptophan => L-Formylkynurenine. L-Tryptophan + Oxygen <=> L-Formylkynurenine (R00678, EC 1.13.11.52). Catalysed by indoleamine 2,3-dioxygenase: UCREL1_5860, UCREL1_7574, UCREL1_7759.
2) L-Formylkynurenine => L-Kynurenine. L-Formylkynurenine + H2O <=> Formate + L-Kynurenine (R01959, EC 3.5.1.9). Catalysed by kynurenine formamidase: UCREL1_4377, UCREL1_7174.
3) L-Kynurenine => 3-Hydroxy-L-kynurenine. Reaction R01960.
4) 3-Hydroxy-L-kynurenine => 3-Hydroxyanthranilate. 3-Hydroxy-L-kynurenine + H2O <=> 3-Hydroxyanthranilate + L-Alanine (R02668, EC 3.7.1.3). Catalysed by kynureninase: UCREL1_7173.
5) 3-Hydroxyanthranilate => 2-Amino-3-carboxymuconate semialdehyde. 3-Hydroxyanthranilate + Oxygen <=> 2-Amino-3-carboxymuconate semialdehyde (R02665, EC 1.13.11.6). Catalysed by 3-hydroxyanthranilate 3,4-dioxygenase: UCREL1_610.
6) 2-Amino-3-carboxymuconate semialdehyde => Quinolinate. Quinolinate + H2O <=> 2-Amino-3-carboxymuconate semialdehyde (R04293). Non-enzymatic.
7) Quinolinate => Nicotinate D-ribonucleotide. Nicotinate D-ribonucleotide + Diphosphate + CO2 <=> Quinolinate + 5-Phospho-alpha-D-ribose 1-diphosphate (R03348, EC 2.4.2.19). Catalysed by nicotinate-nucleotide pyrophosphorylase (carboxylating): UCREL1_5859.
8) Nicotinate D-ribonucleotide => Deamino-NAD+. ATP + Nicotinate D-ribonucleotide <=> Diphosphate + Deamino-NAD+ (R03005, EC 2.7.7.1, 2.7.7.18). Catalysed by nicotinamide mononucleotide adenylyltransferase: UCREL1_5140.
9) Deamino-NAD+ => NAD+. ATP + Deamino-NAD+ + L-Glutamine + H2O <=> AMP + Diphosphate + NAD+ + L-Glutamate (R00257, EC 6.3.5.1). Catalysed by NAD+ synthase (glutamine-hydrolysing): UCREL1_10374.

Siroheme biosynthesis, glutamyl-tRNA => siroheme (module M00846, partly present)
1) L-Glutamyl-tRNA(Glu) => (S)-4-Amino-5-oxopentanoate. Reaction R04109.
2) (S)-4-Amino-5-oxopentanoate => 5-Aminolevulinate. Reaction R02272 (UCREL1_10375), as in step 3 of module M00121.
3) 5-Aminolevulinate => Porphobilinogen. Reaction R00036 (UCREL1_11288), as in step 4 of module M00121.
4) Porphobilinogen => Hydroxymethylbilane. Reaction R00084 (UCREL1_3580, UCREL1_3893), as in step 5 of module M00121.
5) Hydroxymethylbilane => Uroporphyrinogen III. Reaction R03165.
6) Uroporphyrinogen III => Precorrin 2. 2 S-Adenosyl-L-methionine + Uroporphyrinogen III <=> 2 S-Adenosyl-L-homocysteine + Precorrin 2 (R03194, EC 2.1.1.107). Catalysed by uroporphyrin-III C-methyltransferase: UCREL1_10340.
7) Precorrin 2 => Sirohydrochlorin. Precorrin 2 + NAD+ <=> Sirohydrochlorin + NADH + H+ (R03947, EC 1.3.1.76). Catalysed by precorrin-2 dehydrogenase / sirohydrochlorin ferrochelatase: UCREL1_7146.
8) Sirohydrochlorin => Siroheme. Siroheme + 2 H+ <=> Fe2+ + Sirohydrochlorin (R02864, EC 4.99.1.4). Catalysed by precorrin-2 dehydrogenase / sirohydrochlorin ferrochelatase: UCREL1_7146.

Heme biosynthesis, bacteria, glutamyl-tRNA => coproporphyrin III => heme (module M00926, partly present)
1) L-Glutamyl-tRNA(Glu) => (S)-4-Amino-5-oxopentanoate. Reaction R04109.
2) (S)-4-Amino-5-oxopentanoate => 5-Aminolevulinate. Reaction R02272 (UCREL1_10375), as in step 3 of module M00121.
3) 5-Aminolevulinate => Porphobilinogen. Reaction R00036 (UCREL1_11288), as in step 4 of module M00121.
4) Porphobilinogen => Hydroxymethylbilane. Reaction R00084 (UCREL1_3580, UCREL1_3893), as in step 5 of module M00121.
5) Hydroxymethylbilane => Uroporphyrinogen III. Reaction R03165.
6) Uroporphyrinogen III => Coproporphyrinogen III. Reaction R03197 (UCREL1_11598), as in step 7 of module M00121.
7) Coproporphyrinogen III => Coproporphyrin III. Coproporphyrinogen III + 3 Oxygen <=> Coproporphyrin III + 3 Hydrogen peroxide (R04178, EC 1.3.3.15). Catalysed by protoporphyrinogen/coproporphyrinogen III oxidase: UCREL1_2975.
8) Coproporphyrin III => Fe-coproporphyrin III. Fe-coproporphyrin III + 2 H+ <=> Coproporphyrin III + Fe2+ (R11329, EC 4.99.1.9). Catalysed by protoporphyrin/coproporphyrin ferrochelatase: UCREL1_9613.
9) Fe-coproporphyrin III => Heme. Reaction R11522.

Ascorbate biosynthesis, animals, glucose-1P => ascorbate (module M00129, partly present)
1) D-Glucose 1-phosphate => UDP-glucose. UTP + D-Glucose 1-phosphate <=> Diphosphate + UDP-glucose (R00289, EC 2.7.7.9). Catalysed by UTP--glucose-1-phosphate uridylyltransferase: UCREL1_1441.
2) UDP-glucose => UDP-glucuronate. UDP-glucose + H2O + 2 NAD+ <=> UDP-glucuronate + 2 NADH + 2 H+ (R00286, EC 1.1.1.22). Catalysed by UDPglucose 6-dehydrogenase: UCREL1_10503, UCREL1_8811.
3) UDP-glucuronate => beta-D-Glucuronoside. Reaction R01383.
4) beta-D-Glucuronoside => D-Glucuronate. Reaction R01478.
5) D-Glucuronate => L-Gulonate. L-Gulonate + NADP+ <=> D-Glucuronate + NADPH + H+ (R01481, EC 1.1.1.2). Catalysed by alcohol dehydrogenase (NADP+): UCREL1_10379, UCREL1_1649, UCREL1_2268, UCREL1_3804, UCREL1_4311, UCREL1_5217, UCREL1_5505, UCREL1_9851.
6) L-Gulonate => L-Gulono-1,4-lactone. L-Gulono-1,4-lactone + H2O <=> L-Gulonate (R02933, EC 3.1.1.17). Catalysed by gluconolactonase: UCREL1_1344.
7) L-Gulono-1,4-lactone => Ascorbate. L-Gulono-1,4-lactone + Oxygen <=> L-xylo-Hexulonolactone + Hydrogen peroxide (R03184, EC 1.1.3.8). Catalysed by L-gulonolactone oxidase: UCREL1_857. Then: Ascorbate <=> L-xylo-Hexulonolactone (R00647). Non-enzymatic. Alternatively: L-Gulono-1,4-lactone + Oxygen <=> Ascorbate + Hydrogen peroxide (R10053, EC 1.1.3.8). Catalysed by L-gulonolactone oxidase: UCREL1_857.

Thiamine biosynthesis, pyridoxal-5P => TMP/thiamine/TPP (module M00898, partly present)
1) Glycine + NAD+ => ADP-5-ethyl-4-methylthiazole-2-carboxylate. NAD+ + Glycine + [Protein]-L-cysteine <=> ADP-5-ethyl-4-methylthiazole-2-carboxylate + Nicotinamide + [Protein]-dehydroalanine + 3 H2O (R10685, EC 2.4.2.60). Catalysed by cysteine-dependent adenosine diphosphate thiazole synthase: UCREL1_6105.
2) ADP-5-ethyl-4-methylthiazole-2-carboxylate => 2-(2-Carboxy-4-methylthiazol-5-yl)ethyl phosphate. Reaction R10711.
3) New starting compound: Pyridoxal phosphate => 4-Amino-2-methyl-5-(phosphooxymethyl)pyrimidine. Pyridoxal phosphate + L-Histidine <=> 4-Amino-2-methyl-5-(phosphooxymethyl)pyrimidine (R10686). Catalysed by pyrimidine precursor biosynthesis enzyme: UCREL1_1445.
4) 4-Amino-2-methyl-5-(phosphooxymethyl)pyrimidine => 4-Amino-5-hydroxymethyl-2-methylpyrimidine diphosphate. ATP + 4-Amino-2-methyl-5-(phosphooxymethyl)pyrimidine <=> ADP + 4-Amino-5-hydroxymethyl-2-methylpyrimidine diphosphate (R04509, EC 2.7.4.7). Catalysed by hydroxymethylpyrimidine/phosphomethylpyrimidine kinase / thiaminase: UCREL1_179.
5) 4-Amino-5-hydroxymethyl-2-methylpyrimidine diphosphate + 2-(2-Carboxy-4-methylthiazol-5-yl)ethyl phosphate => Thiamin monophosphate. 4-Amino-5-hydroxymethyl-2-methylpyrimidine diphosphate + 2-(2-Carboxy-4-methylthiazol-5-yl)ethyl phosphate <=> Thiamin monophosphate + Diphosphate + CO2 (R10712, EC 2.5.1.3). Catalysed by thiamine-phosphate diphosphorylase / hydroxyethylthiazole kinase: UCREL1_11567.
6) Thiamin monophosphate => Thiamine. Thiamin monophosphate + H2O <=> Thiamine + Orthophosphate (R02135, EC 3.1.3.1, 3.1.3.100). Catalysed by alkaline phosphatase: UCREL1_2156, UCREL1_6196, UCREL1_9883; thiamine phosphate phosphatase / amino-HMP aminohydrolase: UCREL1_3338.
7) Thiamine => Thiamin diphosphate. Reaction R00619.

Pantothenate biosynthesis, valine/L-aspartate => pantothenate (module M00119, partly present)
1) L-Valine <=> 3-Methyl-2-oxobutanoic acid. L-Valine + 2-Oxoglutarate <=> 3-Methyl-2-oxobutanoic acid + L-Glutamate (R01214, EC 2.6.1.42). Catalysed by branched-chain amino acid aminotransferase: UCREL1_1876, UCREL1_5265, UCREL1_6992, UCREL1_8898.
2) 3-Methyl-2-oxobutanoic acid => 2-Dehydropantoate. 5,10-Methylenetetrahydrofolate + 3-Methyl-2-oxobutanoic acid + H2O <=> Tetrahydrofolate + 2-Dehydropantoate (R01226, EC 2.1.2.11). Catalysed by 3-methyl-2-oxobutanoate hydroxymethyltransferase: UCREL1_6644.
3) 2-Dehydropantoate => (R)-Pantoate. (R)-Pantoate + NADP+ <=> 2-Dehydropantoate + NADPH + H+ (R02472, EC 1.1.1.169). Catalysed by 2-dehydropantoate 2-reductase: UCREL1_9453.
4) New starting compound: L-Aspartate => beta-Alanine. Reaction R00489.
5) (R)-Pantoate + beta-Alanine => Pantothenate. ATP + (R)-Pantoate + beta-Alanine <=> AMP + Diphosphate + Pantothenate (R02473, EC 6.3.2.1). Catalysed by pantoate--beta-alanine ligase: UCREL1_9341.

Coenzyme A biosynthesis, pantothenate => CoA (module M00120, partly present)
1) Pantothenate => D-4'-Phosphopantothenate. ATP + Pantothenate <=> ADP + D-4'-Phosphopantothenate (R03018, EC 2.7.1.33). Catalysed by type II pantothenate kinase: UCREL1_8320.
2) D-4'-Phosphopantothenate => (R)-4'-Phosphopantothenoyl-L-cysteine. ATP + D-4'-Phosphopantothenate + L-Cysteine <=> AMP + Diphosphate + (R)-4'-Phosphopantothenoyl-L-cysteine (R04230, EC 6.3.2.51). Catalysed by phosphopantothenate---cysteine ligase (ATP): UCREL1_8778.
3) (R)-4'-Phosphopantothenoyl-L-cysteine => Pantetheine 4'-phosphate. (R)-4'-Phosphopantothenoyl-L-cysteine <=> Pantetheine 4'-phosphate + CO2 (R03269, EC 4.1.1.36). Catalysed by phosphopantothenoylcysteine decarboxylase: UCREL1_8740.
4) Pantetheine 4'-phosphate => Dephospho-CoA. Reaction R03035.
5) Dephospho-CoA => CoA. ATP + Dephospho-CoA <=> ADP + CoA (R00130, EC 2.7.1.24). Catalysed by dephospho-CoA kinase: UCREL1_2201.

Further reactions
* Malonyl-[acp] methyl ester => 3-Ketoglutaryl-[acp] methyl ester. Malonyl-[acp] methyl ester + Malonyl-[acyl-carrier protein] <=> 3-Ketoglutaryl-[acp] methyl ester + CO2 + Acyl-carrier protein (R10115, EC 2.3.1.179). Catalysed by 3-oxoacyl-[acyl-carrier-protein] synthase II: UCREL1_4542.
* 3-Ketoglutaryl-[acp] methyl ester => 3-Hydroxyglutaryl-[acp] methyl ester. 3-Ketoglutaryl-[acp] methyl ester + NADPH + H+ <=> 3-Hydroxyglutaryl-[acp] methyl ester + NADP+ (R10116, EC 1.1.1.100). Catalysed by 3-oxoacyl-[acyl-carrier protein] reductase: UCREL1_11155, UCREL1_9302, UCREL1_9775.
* Glutaryl-[acp] methyl ester => 3-Ketopimeloyl-[acp] methyl ester. Glutaryl-[acp] methyl ester + Malonyl-[acyl-carrier protein] <=> 3-Ketopimeloyl-[acp] methyl ester + CO2 + Acyl-carrier protein (R10119, EC 2.3.1.179). Catalysed by 3-oxoacyl-[acyl-carrier-protein] synthase II: UCREL1_4542.
* 3-Ketopimeloyl-[acp] methyl ester => 3-Hydroxypimeloyl-[acp] methyl ester. 3-Ketopimeloyl-[acp] methyl ester + NADPH + H+ <=> 3-Hydroxypimeloyl-[acp] methyl ester + NADP+ (R10120, EC 1.1.1.100). Catalysed by 3-oxoacyl-[acyl-carrier protein] reductase: UCREL1_11155, UCREL1_9302, UCREL1_9775.
* 4-Hydroxybenzoate + all-trans-Polyprenyl diphosphate => 4-Hydroxy-3-polyprenylbenzoate. all-trans-Polyprenyl diphosphate + 4-Hydroxybenzoate <=> 4-Hydroxy-3-polyprenylbenzoate + Diphosphate (R05000, EC 2.5.1.39). Catalysed by 4-hydroxybenzoate polyprenyltransferase: UCREL1_3961.
* 4-Hydroxy-3-polyprenylbenzoate => 2-Polyprenylphenol. 2-Polyprenylphenol + CO2 <=> 4-Hydroxy-3-polyprenylbenzoate (R04985, EC 4.1.1.98). Catalysed by flavin prenyltransferase: UCREL1_1237.
* 2-Methoxy-6-all-trans-polyprenyl-1,4-benzoquinol => 5-Methoxy-2-methyl-3-(all-trans-polyprenyl)benzene-1,4-diol. S-Adenosyl-L-methionine + 2-Methoxy-6-all-trans-polyprenyl-1,4-benzoquinol <=> S-Adenosyl-L-homocysteine + 5-Methoxy-2-methyl-3-(all-trans-polyprenyl)benzene-1,4-diol (R09737, EC 2.1.1.201). Catalysed by 2-methoxy-6-polyprenyl-1,4-benzoquinol methylase: UCREL1_5857.
* 3,4-Dihydroxy-5-polyprenylbenzoate => 3-Methoxy-4-hydroxy-5-polyprenylbenzoate. 3,4-Dihydroxy-5-polyprenylbenzoate + S-Adenosyl-L-methionine <=> 3-Methoxy-4-hydroxy-5-polyprenylbenzoate + S-Adenosyl-L-homocysteine (R08771, EC 2.1.1.114). Catalysed by polyprenyldihydroxybenzoate methyltransferase / 3-demethylubiquinol 3-O-methyltransferase: UCREL1_1530.
* 2-Polyprenyl-3-methyl-5-hydroxy-6-methoxy-1,4-benzoquinone => Ubiquinone. 2-Polyprenyl-3-methyl-5-hydroxy-6-methoxy-1,4-benzoquinone + S-Adenosyl-L-methionine <=> Ubiquinone + S-Adenosyl-L-homocysteine (R08781, EC 2.1.1.64). Catalysed by polyprenyldihydroxybenzoate methyltransferase / 3-demethylubiquinol 3-O-methyltransferase: UCREL1_1530.
* D-Fructose 6-phosphate => D-Mannose 6-phosphate. D-Mannose 6-phosphate <=> D-Fructose 6-phosphate (R00772, EC 5.3.1.8). Catalysed by mannose-6-phosphate isomerase: UCREL1_3806, UCREL1_9001.
* D-Mannose 6-phosphate <=> D-Mannose 1-phosphate (R01818, EC 5.4.2.8). Catalysed by phosphomannomutase: UCREL1_5725.
* D-Mannose 1-phosphate => GDP-mannose. GTP + D-Mannose 1-phosphate <=> Diphosphate + GDP-mannose (R00885, EC 2.7.7.13). Catalysed by mannose-1-phosphate guanylyltransferase: UCREL1_8118.
* Glycine => 5-Aminolevulinate. Succinyl-CoA + Glycine <=> 5-Aminolevulinate + CoA + CO2 (R00830, EC 2.3.1.37). Catalysed by 5-aminolevulinate synthase: UCREL1_3544.
* 6-(Hydroxymethyl)-7,8-dihydropterin => Dihydropteroate. 6-(Hydroxymethyl)-7,8-dihydropterin + 4-Aminobenzoate <=> Dihydropteroate + H2O (R03066, EC 2.5.1.15). Catalysed by 2-amino-4-hydroxy-6-hydroxymethyldihydropteridine diphosphokinase / dihydropteroate synthase: UCREL1_2769.
* 6-Hydroxymethyl-7,8-dihydropterin diphosphate => Dihydropteroate. 6-Hydroxymethyl-7,8-dihydropterin diphosphate + 4-Aminobenzoate <=> Diphosphate + Dihydropteroate (R03067, EC 2.5.1.15). Catalysed by 2-amino-4-hydroxy-6-hydroxymethyldihydropteridine diphosphokinase / dihydropteroate synthase: UCREL1_2769.
* Dihydropteroate => Dihydrofolate. ATP + Dihydropteroate + L-Glutamate <=> ADP + Orthophosphate + Dihydrofolate (R02237, EC 6.3.2.12, 6.3.2.17). Catalysed by folylpolyglutamate synthase: UCREL1_3946, UCREL1_3947; dihydrofolate synthase: UCREL1_6745.
* 2-Oxo-3-hydroxy-4-phosphobutanoate <=> O-Phospho-4-hydroxy-L-threonine. O-Phospho-4-hydroxy-L-threonine + 2-Oxoglutarate <=> 2-Oxo-3-hydroxy-4-phosphobutanoate + L-Glutamate (R05085, EC 2.6.1.52). Catalysed by phosphoserine aminotransferase: UCREL1_404.
* Pyridoxine phosphate => Pyridoxal phosphate. Pyridoxine phosphate + Oxygen <=> Hydrogen peroxide + Pyridoxal phosphate (R00278, EC 1.4.3.5). Catalysed by pyridoxamine 5'-phosphate oxidase: UCREL1_11456, UCREL1_6070.
* GTP => (8S)-3',8-Cyclo-7,8-dihydroguanosine 5'-triphosphate. GTP + S-Adenosyl-L-methionine + Reduced acceptor <=> (8S)-3',8-Cyclo-7,8-dihydroguanosine 5'-triphosphate + 5'-Deoxyadenosine + L-Methionine + Acceptor (R09394, EC 4.1.99.22). Catalysed by GTP 3',8-cyclase: UCREL1_898.
* Molybdopterin => Adenylated molybdopterin. ATP + Molybdopterin <=> Diphosphate + Adenylated molybdopterin (R09726, EC 2.7.7.75). Catalysed by gephyrin: UCREL1_3653.
* Adenylated molybdopterin => Molybdoenzyme molybdenum cofactor. Adenylated molybdopterin + Molybdate <=> Molybdoenzyme molybdenum cofactor + AMP + H2O (R09735, EC 2.10.1.1). Catalysed by gephyrin: UCREL1_3653.
* 3-Aminopropanal => beta-Alanine. 3-Aminopropanal + NAD+ + H2O <=> beta-Alanine + NADH + H+ (R00904, EC 1.2.1.3). Catalysed by aldehyde dehydrogenase (NAD+): UCREL1_10039, UCREL1_10809, UCREL1_1222, UCREL1_1407, UCREL1_1700, UCREL1_4526, UCREL1_4791, UCREL1_8113.
* 8-Amino-7-(carboxyamino)nonanoate => Dethiobiotin. 8-Amino-7-(carboxyamino)nonanoate + ATP <=> Dethiobiotin + ADP + Orthophosphate (R12934, EC 6.3.3.3). Catalysed by bifunctional dethiobiotin synthetase / spermidine---8-amino-7-oxononanoate transaminase: UCREL1_348.
* [Lipoyl-carrier protein E2]-N6-octanoyl-L-lysine => Enzyme N6-(dihydrolipoyl)lysine. [Lipoyl-carrier protein E2]-N6-octanoyl-L-lysine + [Fe-S] cluster scaffold protein carrying a [4Fe-4S]2+ cluster + 2 S-Adenosyl-L-methionine + 2 Reduced [2Fe-2S] ferredoxin + 8 H+ <=> Enzyme N6-(dihydrolipoyl)lysine + [Fe-S] cluster scaffold protein + 2 Hydrogen sulfide + 4 Fe2+ + 2 L-Methionine + 2 5'-Deoxyadenosine + 2 Oxidized [2Fe-2S] ferredoxin (R12423, EC 2.8.1.8). Catalysed by lipoyl synthase: UCREL1_1838.
* D-Ribose 5-phosphate + D-Glyceraldehyde 3-phosphate + L-Glutamine => Pyridoxal phosphate. D-Ribose 5-phosphate + D-Glyceraldehyde 3-phosphate + L-Glutamine <=> Pyridoxal phosphate + L-Glutamate + 3 H2O + Orthophosphate (R10089, EC 4.3.3.6). Catalysed by pyridoxal 5'-phosphate synthase pdxS subunit: UCREL1_7287.
* 7,8-Dihydroneopterin 3'-triphosphate => 7,8-Dihydroneopterin. 7,8-Dihydroneopterin 3'-triphosphate + 3 H2O <=> 7,8-Dihydroneopterin + 3 Orthophosphate (R04620, EC 3.1.3.1). Catalysed by alkaline phosphatase: UCREL1_2156, UCREL1_6196, UCREL1_9883; alkaline phosphatase D: UCREL1_1339, UCREL1_1709, UCREL1_4361.
* Chorismate => 4-Amino-4-deoxychorismate. Chorismate + L-Glutamine <=> 4-Amino-4-deoxychorismate + L-Glutamate (R01716, EC 2.6.1.85). Catalysed by para-aminobenzoate synthetase: UCREL1_394, UCREL1_811.
* 4-Amino-4-deoxychorismate => 4-Aminobenzoate. 4-Amino-4-deoxychorismate <=> 4-Aminobenzoate + Pyruvate (R05553, EC 4.1.3.38). Catalysed by 4-amino-4-deoxychorismate lyase: UCREL1_8753.
* Phylloquinone => Phylloquinol. Phylloquinone + NADH + H+ <=> Phylloquinol + NAD+ (R03816, EC 1.6.5.2). Catalysed by NAD(P)H dehydrogenase (quinone): UCREL1_9929.
* Heme => Heme O. Heme + H2O + trans,trans-Farnesyl diphosphate <=> Heme O + Diphosphate (R07411, EC 2.5.1.141). Catalysed by heme o synthase: UCREL1_7081.
* Heme O => Heme A. Heme O + H2O + 2 Acceptor <=> Heme A + 2 Reduced acceptor (R07412, EC 1.17.99.9). Catalysed by heme a synthase: UCREL1_9459.
* GTP => 7,8-Dihydroneopterin 3'-triphosphate. GTP + H2O <=> 7,8-Dihydroneopterin 3'-triphosphate + Formate (R00424, EC 3.5.4.16). Catalysed by GTP cyclohydrolase IA: UCREL1_9712.
* 4-Methyl-5-(2-phosphooxyethyl)thiazole + 4-Amino-5-hydroxymethyl-2-methylpyrimidine diphosphate => Thiamin monophosphate. 4-Amino-5-hydroxymethyl-2-methylpyrimidine diphosphate + 4-Methyl-5-(2-phosphooxyethyl)thiazole <=> Diphosphate + Thiamin monophosphate (R03223, EC 2.5.1.3). Catalysed by thiamine-phosphate diphosphorylase / hydroxyethylthiazole kinase: UCREL1_11567.
* Menaquinone => Menaquinol. Menaquinone + H+ + NADH <=> Menaquinol + NAD+ (R02964, EC 1.6.5.2). Catalysed by NAD(P)H dehydrogenase (quinone): UCREL1_9929.
* NAD+ => NADP+. ATP + NAD+ <=> ADP + NADP+ (R00104, EC 2.7.1.23). Catalysed by NAD+ kinase: UCREL1_7936, UCREL1_9400.
* 6-Hydroxymethyl-7,8-dihydropterin diphosphate => N-[(7,8-Dihydropterin-6-yl)methyl]-4-(beta-D-ribofuranosyl)aniline 5'-phosphate. 6-Hydroxymethyl-7,8-dihydropterin diphosphate + 4-(beta-D-Ribofuranosyl)aniline 5'-phosphate <=> N-[(7,8-Dihydropterin-6-yl)methyl]-4-(beta-D-ribofuranosyl)aniline 5'-phosphate + Diphosphate (R10339, EC 2.5.1.105). Catalysed by 7,8-dihydropterin-6-yl-methyl-4-(beta-D-ribofuranosyl)aminobenzene 5'-phosphate synthase: UCREL1_4419.
* Tetrahydrofolate <=> THF-L-glutamate. ATP + Tetrahydrofolate + L-Glutamate <=> ADP + Orthophosphate + THF-L-glutamate (R00942, EC 6.3.2.17). Catalysed by folylpolyglutamate synthase: UCREL1_3946, UCREL1_3947.
* Thiamine => 5-(2-Hydroxyethyl)-4-methylthiazole + 4-Amino-5-hydroxymethyl-2-methylpyrimidine. Thiamine + H2O <=> 4-Amino-5-hydroxymethyl-2-methylpyrimidine + 5-(2-Hydroxyethyl)-4-methylthiazole + H+ (R02133, EC 3.5.99.2). Catalysed by hydroxymethylpyrimidine/phosphomethylpyrimidine kinase / thiaminase: UCREL1_179.
* 4-Amino-5-hydroxymethyl-2-methylpyrimidine => 4-Amino-2-methyl-5-(phosphooxymethyl)pyrimidine. ATP + 4-Amino-5-hydroxymethyl-2-methylpyrimidine <=> ADP + 4-Amino-2-methyl-5-(phosphooxymethyl)pyrimidine (R03471, EC 2.7.1.49). Catalysed by hydroxymethylpyrimidine/phosphomethylpyrimidine kinase / thiaminase: UCREL1_179.
* 5-(2-Hydroxyethyl)-4-methylthiazole => 4-Methyl-5-(2-phosphooxyethyl)thiazole. ATP + 5-(2-Hydroxyethyl)-4-methylthiazole <=> ADP + 4-Methyl-5-(2-phosphooxyethyl)thiazole (R04448, EC 2.7.1.50). Catalysed by thiamine-phosphate diphosphorylase / hydroxyethylthiazole kinase: UCREL1_11567.
* Enzyme N6-(dihydrolipoyl)lysine <=> Enzyme N6-(lipoyl)lysine. Enzyme N6-(dihydrolipoyl)lysine + NAD+ <=> Enzyme N6-(lipoyl)lysine + NADH + H+ (R07618, EC 1.8.1.4). Catalysed by dihydrolipoyl dehydrogenase: UCREL1_3410.
* Pyridoxal <=> Pyridoxal phosphate. ATP + Pyridoxal <=> ADP + Pyridoxal phosphate (R00174, EC 2.7.1.35). Catalysed by pyridoxine kinase: UCREL1_1255.
* L-Methionine => S-Adenosyl-L-methionine. Orthophosphate + Diphosphate + S-Adenosyl-L-methionine <=> ATP + L-Methionine + H2O (R00177, EC 2.5.1.6). Catalysed by S-adenosylmethionine synthetase: UCREL1_4637.
* Nicotinate => Nicotinate D-ribonucleotide. Nicotinate D-ribonucleotide + Diphosphate + ADP + Orthophosphate <=> Nicotinate + 5-Phospho-alpha-D-ribose 1-diphosphate + ATP + H2O + H+ (R01724, EC 6.3.4.21). Catalysed by nicotinate phosphoribosyltransferase: UCREL1_4844.
* Pyridoxine <=> Pyridoxine phosphate. ATP + Pyridoxine <=> ADP + Pyridoxine phosphate (R01909, EC 2.7.1.35). Catalysed by pyridoxine kinase: UCREL1_1255.
* Retinol <=> Retinal. Retinol + NAD+ <=> Retinal + NADH + H+ (R02124, EC 1.1.1.105). Catalysed by all-trans-retinol dehydrogenase (NAD+): UCREL1_8150.
* 3-(4-Hydroxyphenyl)pyruvate => Homogentisate. 3-(4-Hydroxyphenyl)pyruvate + Oxygen <=> Homogentisate + CO2 (R02521, EC 1.13.11.27). Catalysed by 4-hydroxyphenylpyruvate dioxygenase: UCREL1_9808.
* L-Cysteine => [Enzyme]-S-sulfanylcysteine. [Enzyme]-cysteine + L-Cysteine <=> [Enzyme]-S-sulfanylcysteine + L-Alanine (R07460, EC 2.8.1.7). Catalysed by cysteine desulfurase: UCREL1_7336.
* Retinol <=> Retinal. Retinol + NADP+ <=> Retinal + NADPH + H+ (R08379, EC 1.1.1.300). Catalysed by retinol dehydrogenase 12: UCREL1_3380, UCREL1_6914.
* Octanoic acid => [Lipoyl-carrier protein E2]-N6-octanoyl-L-lysine. ATP + Octanoic acid + Lipoyl-carrier protein E2 <=> [Lipoyl-carrier protein E2]-N6-octanoyl-L-lysine + AMP + Diphosphate (R12429, EC 6.3.1.20). Catalysed by lipoate---protein ligase: UCREL1_2614.
* THF-polyglutamate <=> THF-polyglutamate. ATP + THF-polyglutamate(n) + L-Glutamate <=> ADP + Orthophosphate + THF-polyglutamate(n+1) (R04241, EC 6.3.2.17). Catalysed by folylpolyglutamate synthase: UCREL1_3946, UCREL1_3947.

Modules complete in this genome
* Adenine ribonucleotide biosynthesis, IMP => ADP,ATP (M00049)
* Pyrimidine ribonucleotide biosynthesis, UMP => UDP/UTP,CDP/CTP (M00052)
* C1-unit interconversion, eukaryotes (M00141)
* Glutathione biosynthesis, glutamate => glutathione (M00118)
* Biotin biosynthesis, pimeloyl-ACP/CoA => biotin (M00123)
* Lipoic acid biosynthesis, eukaryotes, octanoyl-ACP => dihydrolipoyl-H (M00882)
